Oxidative Phosphorylation in an organism or community that the file does not name
Subsystem of SRR9274942.asm1 (Gibbons-Lab/2021_microbiome_course_data), a genome-scale metabolic model of an organism or community that the file does not name. It holds 13 reactions and 15 genes.
The model file names no subsystems; reactions are grouped by the subsystem or pathway that their identifiers have in BiGG, VMH, KEGG or MetaCyc, so a group may be only a fragment of its pathway.

- ADP [cytosol] + 4 H+ [periplasm] + Phosphate [cytosol] <-> ATP [cytosol] + H2O [cytosol] + 3 H+ [cytosol]. ATP synthase (four protons for one ATP) (periplasm) (EC 3.6.3.14), encoded by (k141_18_66 and k141_18_67) or (k141_18_66 and k141_18_68) or (k141_18_66 and k141_18_67 and k141_18_68).
- ATP [cytosol] + Calcium [extracellular space] + H2O [cytosol] -> ADP [cytosol] + Calcium [cytosol] + H+ [cytosol] + Phosphate [cytosol]. Calcium transport via ABC system (EC 3.6.3.8), encoded by k141_30_41.
- H+ + NADH + Ubiquinone-8 -> NAD+ + Ubiquinol-8 in the cytosol. NADH dehydrogenase (ubiquinone-8 ), encoded by k141_37_301.
- H+ + NADPH + Ubiquinone-8 -> NADP+ + Ubiquinol-8 in the cytosol. NADPH Quinone Reductase (Ubiquinone-8), encoded by k141_37_301.
- NAD+ + NADPH -> NADH + NADP+ in the cytosol. NAD transhydrogenase (EC 1.6.1.1, 1.6.1.2, 1.6.1.3), encoded by k141_37_157 or (k141_37_155 and k141_37_157) or (k141_37_155 and k141_37_156 and k141_37_157).
- ATP + Phosphate -> ADP + Diphosphate in the cytosol. Polyphosphate kinase, encoded by k141_31_144 or k141_37_375.
- ATP + Diphosphate -> ADP + Inorganic triphosphate in the cytosol. Polyphosphate kinase, encoded by k141_31_144 or k141_37_375.
- FADH2 + Ubiquinone-8 -> FAD + Ubiquinol-8 in the cytosol. Succinate dehyrdogenase, encoded by k141_37_358 and k141_37_359.
- Ubiquinone-8 + Succinate -> Fumarate + Ubiquinol-8 in the cytosol. Succinate dehydrogenase (irreversible), encoded by k141_37_358 or (k141_37_358 and k141_37_359).
- 2 H+ [periplasm] + NADH [cytosol] + NADP+ [cytosol] -> 2 H+ [cytosol] + NAD+ [cytosol] + NADPH [cytosol]. NAD(P) transhydrogenase (periplasm) (EC 1.6.1.1), encoded by k141_37_155 and k141_37_157.
- H+ + NADPH + Oxidized thioredoxin -> NADP+ + Reduced thioredoxin in the cytosol. Thioredoxin reductase (NADPH) (EC 1.6.4.5, 1.8.1.9), encoded by k141_31_13 or k141_9_24 or (k141_31_13 and k141_9_24).
- H+ + Menaquinone 8 + NADPH -> Menaquinol 8 + NADP+ in the cytosol. NADPH Quinone Reductase (Menaquinone-8), encoded by k141_37_130.
- Menaquinol 8 [cytosol] + Trithionate [periplasm] -> 4 H+ [cytosol] + Menaquinone 8 [cytosol] + Sulfite [periplasm] + Thiosulfate [periplasm]. Trithionate Reductase, no gene assigned.

Genes: k141_18_66, k141_18_67, k141_18_68, k141_30_41, k141_37_301, k141_37_130, k141_37_157, k141_37_155, k141_37_156, k141_31_144, k141_37_375, k141_37_358, k141_37_359, k141_31_13, k141_9_24